Path2Models BMID000000142393: Methane metabolism
Organism: Actinoplanes sp. (strain ATCC 31044 / CBS 674.73 / SE50/110)
31 reactions and 53 genes.
The model assigns no subsystems; reactions are grouped by the KEGG pathway of their KEGG reaction, so a group may be only a fragment of its pathway. Arrows are two-way because the pipeline did not curate directions.

reaction | equation | compartment | EC | gene rule | PMID
MNXR2184_i: D-fructose-1,6-bisphosphate D-glyceraldehyde-3-phosphate-lyase (glycerone-phosphate-forming) | D-fructofuranose 1,6-bisphosphate(4-) <-> D-glyceraldehyde 3-phosphate + glycerone phosphate | intracellular | 4.1.2.13 | ACPL_218 | -
MNXR1537_i: ATP:glycerone phosphotransferase | H(+) + ADP + glycerone phosphate <-> ATP + glycerone | intracellular | 2.7.1.29 | ACPL_5489 or ACPL_5490 | -
MNXR39694_i: ATP:D-fructose-6-phosphate 1-phosphotransferase | H(+) + D-fructofuranose 1,6-bisphosphate(4-) + ADP <-> ATP + beta-D-fructofuranose 6-phosphate(2-) | intracellular | 2.7.1.11 | ACPL_1686 or ACPL_7704 | -
MNXR39683_i: D-Fructose-1,6-bisphosphate 1-phosphohydrolase | H2O + D-fructofuranose 1,6-bisphosphate(4-) <-> beta-D-fructofuranose 6-phosphate(2-) + phosphate | intracellular | 3.1.3.11 | ACPL_7704 or ACPL_1686 | -
MNXR32268_i: 3-Phosphoserine:2-oxoglutarate aminotransferase | 2-oxoglutarate + O-phospho-L-serine <-> 3-phospho-hydroxypyruvate + L-glutamate | intracellular | 2.6.1.52 | ACPL_548 | -
MNXR4184_i: 3-Phospho-D-glycerate:NAD+ 2-oxidoreductase | H(+) + NADH(2-) + 3-phospho-hydroxypyruvate <-> 3-phospho-D-glycerate + NAD(+) | intracellular | 1.1.1.95 | ACPL_1284 or ACPL_4166 or ACPL_7368 | -
MNXR4195_i: 2-Phospho-D-glycerate 2,3-phosphomutase | 3-phospho-D-glycerate <-> 2-phospho-D-glycerate | intracellular | 5.4.2.1, 5.4.2.4 | ACPL_1385 or ACPL_1422 or ACPL_1545 or ACPL_2939 or ACPL_7881 | -
MNXR1898_i: 2-phospho-D-glycerate hydro-lyase (phosphoenolpyruvate-forming) | H2O + phosphoenolpyruvate <-> 2-phospho-D-glycerate | intracellular | 4.2.1.11 | ACPL_8220 or ACPL_933 | -
MNXR3464_i: (S)-malate:NAD+ oxidoreductase | H(+) + NADH(2-) + oxaloacetate <-> NAD(+) + (S)-malate | intracellular | 1.1.1.299, 1.1.1.37, 1.1.1.38 | ACPL_2382 | -
MNXR651_i: Formaldehyde:NAD+ oxidoreductase | H2O + formaldehyde + NAD(+) <-> 2 H(+) + NADH(2-) + formate | intracellular | 1.2.1.22, 1.2.1.24, 1.2.1.3, 1.2.1.32, 1.2.1.46, 1.5.1.12 | ACPL_1346 | -
MNXR2200_i: Formate:NAD+ oxidoreductase | formate + NAD(+) <-> NADH(2-) + CO(2) | intracellular | 1.2.1.2 | ACPL_5753 or ACPL_5754 or ACPL_5755 | -
MNXR4381_i: phosphate:oxaloacetate carboxy-lyase (adding phosphate;phosphoenolpyruvate-forming) | H(+) + oxaloacetate + phosphate <-> CO(2) + H2O + phosphoenolpyruvate | intracellular | 4.1.1.31 | ACPL_925 or ACPL_7711 | -
MNXR8397_i: carbon-monoxide,water:ferredoxin oxidoreductase | CO(2) + reduced ferredoxin <-> oxidized ferredoxin + H2O + carbon monoxide(1+) | intracellular | 1.2.7.4 | ACPL_4975 | -
MNXR18594_i: carbon monoxide dehydrogenase/acetyl-CoA synthase (CODH/ACS) | H(+) + acetyl-CoA(4-) + 5,6,7,8-tetrahydromethanopterin(3-) <-> CoA + 5-methyl-5,6,7,8-tetrahydromethanopterin + carbon monoxide(1+) | intracellular | 1.2.7.4, 1.2.99.2, 2.1.1.245, 2.3.1.-, 2.3.1.169 | ACPL_4975 | -
MNXR56605_i: pyruvate:ferredoxin 2-oxidoreductase (CoA-acetylating) | H(+) + CO(2) + reduced ferredoxin + acetyl-CoA(4-) <-> CoA + oxidized ferredoxin + pyruvate | intracellular | 1.2.7.-, 1.2.7.1 | ACPL_1531 or ACPL_1618 or ACPL_193 or ACPL_194 or ACPL_195 or ACPL_2053 or ACPL_3123 or ACPL_3124 or ACPL_4513 or ACPL_4865 or ACPL_4866 or ACPL_4867 or ACPL_7730 | -
MNXR4414_i: ATP:pyruvate,water phosphotransferase | H2O + pyruvate + ATP <-> 2 H(+) + AMP + phosphoenolpyruvate + phosphate | intracellular | 2.7.9.2 | ACPL_1815 | -
MNXR6148_i: formate:NADP+ oxidoreductase | formate + NADP(+) <-> CO(2) + NADPH | intracellular | 1.2.1.2, 1.2.1.43 | ACPL_5753 or ACPL_5754 or ACPL_5755 | -
MNXR640_i: methanol:NAD+ oxidoreductase | H(+) + NADH(2-) + formaldehyde <-> methanol + NAD(+) | intracellular | 1.1.1.244 | ACPL_3139 or ACPL_3148 or ACPL_8199 | -
MNXR10335_i: Methanol:oxygen oxidereductase | hydrogen peroxide + formaldehyde <-> methanol + dioxygen | intracellular | 1.1.3.13 | ACPL_3139 or ACPL_3148 or ACPL_8199 | -
MNXR14745_i: methanol:ferricytochrome-c oxidoreductase | 2 H(+) + 2 ferrocytochrome c + formaldehyde <-> methanol + 2 ferricytochrome c | intracellular | 1.1.2.7 | ACPL_3139 or ACPL_3148 or ACPL_8199 | -
MNXR55556_i: L-glutamate:coenzyme F420-0 ligase (GDP-forming) | H(+) + F420-0(2-) + GTP + L-glutamate <-> H(+) + coenzyme F420-1(3-) + GDP(2-) + phosphate | intracellular | 6.3.2.31 | ACPL_1047 | -
MNXR55557_i: L-glutamate:coenzyme F420-1 ligase (GDP-forming) | H(+) + coenzyme F420-1(3-) + GTP + L-glutamate <-> H(+) + GDP(2-) + coenzyme gamma-F420-2(4-) + phosphate | intracellular | 6.3.2.34 | ACPL_1047 | -
MNXR4502_i: acetyl-CoA:phosphate acetyltransferase | CoA + acetyl phosphate(2-) <-> acetyl-CoA(4-) + phosphate | intracellular | 2.3.1.8 | ACPL_7547 | -
MNXR453_i: Acetate:CoA ligase (AMP-forming) | diphosphate(3-) + AMP + acetyl-CoA(4-) <-> CoA + acetate + ATP | intracellular | 6.2.1.1 | ACPL_473 or ACPL_7032 | -
MNXR390_i: ATP:acetate phosphotransferase | acetyl phosphate(2-) + ADP <-> acetate + ATP | intracellular | 2.7.2.1, 2.7.2.15 | ACPL_7548 | -
MNXR4481_i: (R)-2-phospho-3-sulfolactate phosphohydrolase | (2R)-2-O-phosphonato-3-sulfonatolactate(4-) + H2O <-> (R)-3-sulfolactate + phosphate | intracellular | 3.1.3.71 | ACPL_6502 | -
MNXR3262_i: (2S)-lactyl-2-diphospho-5'-guanosine:7,8-didemethyl-8-hydroxy-5-deazariboflavin lactylphosphotransferase | H(+) + GMP(3-) + F420-0(2-) <-> 7,8-didemethyl-8-hydroxy-5-deazariboflavin + L-lactyl-2-diphospho-5'-guanosine | intracellular | 2.7.8.28 | ACPL_1048 | -
MNXR3325_i: GTP:2-phospho-L-lactate guanylyltransferase | H(+) + (2S)-2-phospholactate + GTP <-> diphosphate(3-) + L-lactyl-2-diphospho-5'-guanosine | intracellular | 2.7.7.68 | ACPL_7340 | -
MNXR2619_i: 5,10-Methylenetetrahydrofolate:glycine hydroxymethyltransferase | (6R)-5,10-methylenetetrahydrofolate + H2O + glycine <-> L-serine + (6S)-5,6,7,8-tetrahydrofolate | intracellular | 2.1.2.1 | ACPL_609 or ACPL_7454 or ACPL_1621 or ACPL_4517 | -
MNXR18595_i: 5,10-methylenetetrahydromethanopterin:glycine hydroxymethyltransferase | H2O + glycine + 5,10-methylenetetrahydromethanopterin(3-) <-> L-serine + 5,6,7,8-tetrahydromethanopterin(3-) | intracellular | 2.1.2.-, 2.1.2.1 | ACPL_609 or ACPL_7454 | -
MNXR5465_i: L-Serine:glyoxylate aminotransferase | L-serine + glyoxylate <-> glycine + 3-hydroxypyruvate | intracellular | 2.6.1.45 | ACPL_609 or ACPL_7454 | -